Aminoacyl-tRNA biosynthesis in [Firmicutes] bacterium CIM:MAG 721 / [Bacillus] sp. CAG:988 (metagenomic species pangenome msp_1187)
Subsystem of Gut microbiome atlas model msp_1187, a genome-scale metabolic model of [Firmicutes] bacterium CIM:MAG 721 / [Bacillus] sp. CAG:988 (metagenomic species pangenome msp_1187). It holds 17 reactions.
The model file names no subsystems; reactions are grouped by the subsystem or pathway that their identifiers have in BiGG, VMH, KEGG or MetaCyc, so a group may be only a fragment of its pathway.

1. L-Tyrosine:tRNA(Tyr) ligase (AMP-forming), EC 6.1.1.1
   ATP + H+ + L-Tyrosine + tRNA(Tyr) => PPi + AMP + L-Tyrosyl-tRNA(Tyr)  (cytosol)

2. L-Alanine:tRNA(Ala) ligase (AMP-forming), EC 6.1.1.7
   ATP + L-Alanine + H+ + tRNA(Ala) => PPi + AMP + L-Alanyl-tRNA  (cytosol)

3. L-Arginine:tRNA(Arg) ligase (AMP-forming), EC 6.1.1.19
   ATP + L-Arginine + H+ + tRNA(Arg) => PPi + AMP + L-Arginyl-tRNA  (cytosol)

4. L-Asparagine:tRNA(Asn) ligase (AMP-forming), EC 6.1.1.22
   ATP + H+ + L-Asparagine + tRNA(Asn) => PPi + AMP + Asn-tRNA(Asn)  (cytosol)

5. L-Cysteine:tRNA(Cys) ligase (AMP-forming), EC 6.1.1.16
   ATP + H+ + L-Cysteine + tRNA(Cys) => PPi + AMP + L-Cysteinyl-tRNA(Cys)  (cytosol)

6. Glycine:tRNA(Gly) ligase (AMP-forming), EC 6.1.1.14
   ATP + Glycine + H+ + tRNA(Gly) => PPi + AMP + Glycyl-tRNA(Gly)  (cytosol)

7. L-Histidine:tRNA(His) ligase (AMP-forming), EC 6.1.1.21
   ATP + H+ + L-Histidine + tRNA(His) => PPi + AMP + L-Histidyl-tRNA(His)  (cytosol)

8. L-Isoleucine:tRNA(Ile) ligase (AMP-forming), EC 6.1.1.5
   ATP + H+ + L-Isoleucine + tRNA(Ile) => PPi + AMP + L-Isoleucyl-tRNA(Ile)  (cytosol)

9. L-Leucine:tRNA(Leu) ligase (AMP-forming), EC 6.1.1.4
   ATP + H+ + L-Leucine + tRNA(Leu) => PPi + AMP + L-Leucyl-tRNA  (cytosol)

10. L-Methionine:tRNAMet ligase (AMP-forming), EC 6.1.1.10
   ATP + L-Methionine + H+ + tRNA(Met) => PPi + AMP + L-Methionyl-tRNA  (cytosol)

11. L-Phenylalanine:tRNA(Ala) ligase (AMP-forming), EC 6.1.1.20
   ATP + L-Phenylalanine + H+ + tRNA(Phe) => PPi + AMP + L-Phenylalanyl-tRNA(Phe)  (cytosol)

12. L-Proline:tRNA(Pro) ligase (AMP-forming), EC 6.1.1.15
   ATP + H+ + L-Proline + tRNA(Pro) => PPi + AMP + L-Prolyl-tRNA(Pro)  (cytosol)

13. L-Serine:tRNA(Ser) ligase (AMP-forming), EC 6.1.1.11
   ATP + L-Serine + tRNA(Ser) => PPi + AMP + L-Seryl-tRNA(Ser)  (cytosol)

14. L-Threonine:tRNA(Thr) ligase (AMP-forming), EC 6.1.1.3
   ATP + L-Threonine + tRNA(Thr) => PPi + AMP + L-Threonyl-tRNA(Thr)  (cytosol)

15. L-Tryptophan -tRNA(Trp) ligase (AMP-forming), EC 6.1.1.2
   ATP + L-Tryptophan + H+ + tRNA(Trp) => PPi + AMP + L-Tryptophanyl-tRNA(Trp)  (cytosol)

16. L-Valine:tRNAVal ligase (AMP-forming), EC 6.1.1.9
   ATP + H+ + L-Valine + tRNA(Val) => PPi + AMP + L-Valyl-tRNA(Val)  (cytosol)

17. L-Aspartate:tRNA(Asp) ligase (AMP-forming), EC 6.1.1.12, 6.1.1.23
   ATP + L-Aspartate + H+ + tRNA(Asp) => PPi + AMP + L-Aspartyl-tRNA(Asp)  (cytosol)